A KEGG organism pathway
Organism: Prionailurus bengalensis (leopard cat) (Eukaryotes > Animals > Mammals > Carnivora) (part 10 of 15)
Derived from the reference map by orthology, which does not show that the pathway is active here.

[Further reactions]
* Chitin <=> Chitobiose. Chitin + H2O <=> Chitobiose + Chitin (R02334, EC 3.2.1.14). Catalysed by chitinase: CHIT1, CHIA.
* Chitobiose <=> N-Acetyl-D-glucosamine. Chitobiose + H2O <=> 2 N-Acetyl-D-glucosamine (R00022, EC 3.2.1.52). Catalysed by hexosaminidase: HEXA, HEXB.
* Uroporphyrinogen I <=> Coproporphyrinogen I. Uroporphyrinogen I <=> Coproporphyrinogen I + 4 CO2 (R04972, EC 4.1.1.37). Catalysed by uroporphyrinogen decarboxylase: UROD.
* Heme <=> Biliverdin. Heme + 3 [Reduced NADPH---hemoprotein reductase] + 3 Oxygen <=> Biliverdin + CO + Fe2+ + 3 [Oxidized NADPH---hemoprotein reductase] + 3 H2O (R00311, EC 1.14.14.18). Catalysed by heme oxygenase 1: HMOX1 (122473294); heme oxygenase 2: HMOX2 (122471723).
* Heme <=> Cytochrome c. Cytochrome c <=> Apocytochrome c + Heme (R02480, EC 4.4.1.17). Catalysed by cytochrome c heme-lyase: 122476849.
* Heme <=> Heme O. Heme + H2O + trans,trans-Farnesyl diphosphate <=> Heme O + Diphosphate (R07411, EC 2.5.1.141). Catalysed by heme o synthase: 122484980.
* Heme O <=> Heme A. Heme O + H2O + 2 Acceptor <=> Heme A + 2 Reduced acceptor (R07412, EC 1.17.99.9). Catalysed by heme a synthase: COX15 (122493125).
* L-Proline <=> Hydroxyproline. L-Proline + 2-Oxoglutarate + Oxygen <=> Hydroxyproline + Succinate + CO2 (R01252, EC 1.14.11.2). Catalysed by prolyl 4-hydroxylase: P4HA3 (122483348), P4HA2 (122487134), P4HA1 (122492879).
* Hydroxyproline <=> L-1-Pyrroline-3-hydroxy-5-carboxylate. Hydroxyproline + NAD+ <=> L-1-Pyrroline-3-hydroxy-5-carboxylate + NADH + H+ (R03291, EC 1.5.1.2). Catalysed by pyrroline-5-carboxylate reductase: PYCR2, PYCR1, PYCR3.
* Hydroxyproline <=> L-1-Pyrroline-3-hydroxy-5-carboxylate. Hydroxyproline + NADP+ <=> L-1-Pyrroline-3-hydroxy-5-carboxylate + NADPH + H+ (R03293, EC 1.5.1.2). Catalysed by pyrroline-5-carboxylate reductase: PYCR2, PYCR1, PYCR3.
* Hydroxyproline <=> L-1-Pyrroline-3-hydroxy-5-carboxylate. Hydroxyproline + Quinone <=> L-1-Pyrroline-3-hydroxy-5-carboxylate + Hydroquinone (R03295, EC 1.5.5.3). Catalysed by hydroxyproline dehydrogenase: PRODH2 (122495009).
* alpha-D-Ribose 1-phosphate <=> D-Ribose 5-phosphate (R01057, EC 5.4.2.2, 5.4.2.7). Catalysed by phosphoglucomutase: PGM1; phosphoglucomutase / phosphopentomutase: PGM2.
* UMP <=> UTP. UTP + H2O <=> UMP + Diphosphate (R00662, EC 3.6.1.9, 3.6.1.-). Catalysed by ectonucleotide pyrophosphatase/phosphodiesterase family member 1/3: ENPP3, ENPP1; putative bifunctional nucleoside triphosphate pyrophosphatase / methyltransferase: ASMTL.
* UMP <=> Uridine. UMP + H2O <=> Uridine + Orthophosphate (R00963, EC 3.1.3.5). Catalysed by 5'-nucleotidase: NT5DC4, NT5C1A, NT5M, NT5C, NT5C2, NT5C1B; 5'-nucleotidase: NT5E.
* UMP <=> Uridine. UTP + Uridine <=> UDP + UMP (R00967). Catalysed by uridine kinase: UCKL1, UCK1, UCK2.
* UMP <=> Uridine. GTP + Uridine <=> GDP + UMP (R00968, EC 2.7.1.48). Catalysed by uridine kinase: UCKL1, UCK1, UCK2.
* UMP <=> Uridine. ITP + Uridine <=> IDP + UMP (R00970). Catalysed by uridine kinase: UCKL1, UCK1, UCK2.
* UMP <=> Uridine. dGTP + Uridine <=> dGDP + UMP (R01880). Catalysed by uridine kinase: UCKL1, UCK1, UCK2.
* UMP <=> Uridine. dTTP + Uridine <=> dTDP + UMP (R02097). Catalysed by uridine kinase: UCKL1, UCK1, UCK2.
* UMP <=> Uridine. dCTP + Uridine <=> dCDP + UMP (R02327). Catalysed by uridine kinase: UCKL1, UCK1, UCK2.
* UMP <=> Uridine. dUTP + Uridine <=> dUDP + UMP (R02332). Catalysed by uridine kinase: UCKL1, UCK1, UCK2.
* Riboflavin <=> FMN. FMN + H2O <=> Riboflavin + Orthophosphate (R00548, EC 3.1.3.2). Catalysed by tartrate-resistant acid phosphatase type 5: ACP5 (122486908); low molecular weight phosphotyrosine protein phosphatase: ACP1; lysosomal acid phosphatase: ACP2 (122484440).
* FAD <=> FMN. FAD + H2O <=> AMP + FMN (R00160, EC 3.6.1.9). Catalysed by ectonucleotide pyrophosphatase/phosphodiesterase family member 1/3: ENPP3, ENPP1.
* Thiamin diphosphate <=> Thiamin monophosphate. Thiamin diphosphate + H2O <=> Thiamin monophosphate + Orthophosphate (R00615, EC 3.6.1.15). Catalysed by nucleoside-triphosphatase: 122489689, NTPCR.
* Thiamin diphosphate <=> Thiamin triphosphate. Thiamin triphosphate + H2O <=> Thiamin diphosphate + Orthophosphate (R00618, EC 3.6.1.28). Catalysed by thiamine-triphosphatase: THTPA (122468907).
* Thiamin diphosphate <=> Thiamin triphosphate. Thiamin diphosphate + ADP <=> Thiamin triphosphate + AMP (R11319, EC 2.7.4.3). Catalysed by adenylate kinase: AK7, AK1, AK8, AK4, AK5, AK2.
* 1-Phosphatidyl-D-myo-inositol <=> Inositol 1-phosphate. 1-Phosphatidyl-D-myo-inositol + H2O <=> Inositol 1-phosphate + 1,2-Diacyl-sn-glycerol (R03332, EC 3.1.4.11). Catalysed by phosphatidylinositol phospholipase C, gamma-1: PLCG1; phosphatidylinositol phospholipase C, delta: PLCD4, PLCD3, PLCD1; phosphatidylinositol phospholipase C, beta: PLCB2, PLCB3, PLCB1, PLCB4; phosphatidylinositol phospholipase C, gamma-2: PLCG2; phosphatidylinositol phospholipase C, epsilon: PLCE1; phosphatidylinositol phospholipase C, zeta: PLCZ1; phosphatidylinositol phospholipase C, eta: PLCH2, PLCH1.
* Inositol 1-phosphate <=> myo-Inositol. Inositol 1-phosphate + H2O <=> myo-Inositol + Orthophosphate (R01185, EC 3.1.3.25). Catalysed by myo-inositol-1(or 4)-monophosphatase: IMPA2, IMPA1.
* myo-Inositol + CDP-diacylglycerol <=> 1-Phosphatidyl-D-myo-inositol. CDP-diacylglycerol + myo-Inositol <=> CMP + 1-Phosphatidyl-D-myo-inositol (R01802, EC 2.7.8.11). Catalysed by CDP-diacylglycerol--inositol 3-phosphatidyltransferase: CDIPT (122471476).
* 1-Phosphatidyl-D-myo-inositol <=> 1-Phosphatidyl-1D-myo-inositol 3-phosphate. ATP + 1-Phosphatidyl-D-myo-inositol <=> ADP + 1-Phosphatidyl-1D-myo-inositol 3-phosphate (R03362, EC 2.7.1.137, 2.7.1.154). Catalysed by phosphatidylinositol 3-kinase: PIK3C3 (122470722); phosphatidylinositol-4-phosphate 3-kinase: PIK3C2G (122472196), PIK3C2B (122476297), PIK3C2A (122484396).
* 1-Phosphatidyl-D-myo-inositol <=> 1-Phosphatidyl-1D-myo-inositol 3-phosphate. 1-Phosphatidyl-1D-myo-inositol 3-phosphate + H2O <=> 1-Phosphatidyl-D-myo-inositol + Orthophosphate (R03363, EC 3.1.3.64, 3.1.3.67). Catalysed by myotubularin: MTM1 (122477726); phosphatidylinositol-3,4,5-trisphosphate 3-phosphatase and dual-specificity protein phosphatase PTEN: PTEN (122493436).
* 1-Phosphatidyl-D-myo-inositol <=> 1-Phosphatidyl-1D-myo-inositol 4-phosphate. 1-Phosphatidyl-1D-myo-inositol 4-phosphate + H2O <=> 1-Phosphatidyl-D-myo-inositol + Orthophosphate (R11680, EC 3.1.3.-). Catalysed by phosphatidylinositol 4-phosphatase: SACM1L (122487169); phosphatidylinositol 4-phosphatase: INPP5F (122493314).
* 1-Phosphatidyl-1D-myo-inositol 4-phosphate <=> 1-Phosphatidyl-D-myo-inositol 4,5-bisphosphate. 1-Phosphatidyl-D-myo-inositol 4,5-bisphosphate + H2O <=> 1-Phosphatidyl-1D-myo-inositol 4-phosphate + Orthophosphate (R04404, EC 3.1.3.36). Catalysed by inositol polyphosphate 5-phosphatase INPP5B/F: OCRL (122477998), INPP5B (122480302); inositol polyphosphate 5-phosphatase INPP5E: INPP5E (122474623); synaptojanin: SYNJ2 (122490403), SYNJ1 (122491231).
* 1-Phosphatidyl-1D-myo-inositol 4-phosphate <=> 1-Phosphatidyl-1D-myo-inositol 3,4-bisphosphate. ATP + 1-Phosphatidyl-1D-myo-inositol 4-phosphate <=> ADP + 1-Phosphatidyl-1D-myo-inositol 3,4-bisphosphate (R05795, EC 2.7.1.154). Catalysed by phosphatidylinositol-4-phosphate 3-kinase: PIK3C2G, PIK3C2B, PIK3C2A.
* 1-Phosphatidyl-1D-myo-inositol 3,4-bisphosphate <=> 1-Phosphatidyl-1D-myo-inositol 3-phosphate. 1-Phosphatidyl-1D-myo-inositol 3,4-bisphosphate + H2O <=> 1-Phosphatidyl-1D-myo-inositol 3-phosphate + Orthophosphate (R07299, EC 3.1.3.66). Catalysed by inositol polyphosphate-4-phosphatase: INPP4B, INPP4A.
* (GlcN)1 (Ino-P)1 <=> 6-(alpha-D-glucosaminyl)-1D-myo-inositol. G00144 + H2O <=> 6-(alpha-D-glucosaminyl)-1D-myo-inositol + Phosphatidate (R06623, EC 3.1.4.50). Catalysed by glycosylphosphatidylinositol phospholipase D: GPLD1 (122489168).
* (GlcN)1 (Ino(acyl)-P)1 (Man)3 (EtN)1 (P)1 <=> (GlcN)1 (Ino(acyl)-P)1 (Man)4 (EtN)1 (P)1. Dolichyl phosphate D-mannose + G00149 <=> Dolichyl phosphate + G00140 (R07129, EC 2.4.1.-). Catalysed by GPI mannosyltransferase 4: PIGZ (122491577).
* (GlcN)1 (Ino(acyl)-P)1 (Man)4 (EtN)1 (P)1 <=> (GlcN)1 (Ino(acyl)-P)1 (Man)4 (EtN)2 (P)2. Phosphatidylethanolamine + G00140 <=> 1,2-Diacyl-sn-glycerol + G00141 (R05923, EC 2.7.-.-). Catalysed by GPI ethanolamine phosphate transferase 2/3 subunit F: PIGF; GPI ethanolamine phosphate transferase 3 subunit O: PIGO.
* (GlcN)1 (Ino(acyl)-P)1 (Man)4 (EtN)2 (P)2 <=> (GlcN)1 (Ino(acyl)-P)1 (Man)4 (EtN)3 (P)3. Phosphatidylethanolamine + G00141 <=> 1,2-Diacyl-sn-glycerol + G00151 (R05924, EC 2.7.-.-). Catalysed by GPI ethanolamine phosphate transferase 2/3 subunit F: PIGF; ethanolamine phosphate transferase 2 subunit G: PIGG.
* Menaquinone <=> Menaquinol. Menaquinone + H+ + NADH <=> Menaquinol + NAD+ (R02964, EC 1.6.5.2). Catalysed by NAD(P)H dehydrogenase (quinone): NQO1 (122494402).
* 2-Polyprenyl-6-methoxyphenol <=> 2-Polyprenyl-6-methoxy-1,4-benzoquinone. 2-Polyprenyl-6-methoxyphenol + Oxygen <=> 2-Polyprenyl-6-methoxy-1,4-benzoquinone + H2O (R08773, EC 1.14.13.-). Catalysed by 4-hydroxy-3-polyprenylbenzoate 5-hydroxylase / 2-methoxy-6-polyprenylphenol 4-hydroxylase: COQ6.
* 2-Polyprenyl-6-methoxy-1,4-benzoquinone <=> 2-Polyprenyl-3-methyl-6-methoxy-1,4-benzoquinone. 2-Polyprenyl-6-methoxy-1,4-benzoquinone + S-Adenosyl-L-methionine <=> 2-Polyprenyl-3-methyl-6-methoxy-1,4-benzoquinone + S-Adenosyl-L-homocysteine (R08774). Catalysed by 2-methoxy-6-polyprenyl-1,4-benzoquinol methylase: COQ5.
* 2-Polyprenyl-3-methyl-6-methoxy-1,4-benzoquinone <=> 2-Polyprenyl-3-methyl-5-hydroxy-6-methoxy-1,4-benzoquinone. 2-Polyprenyl-3-methyl-6-methoxy-1,4-benzoquinone + Reduced acceptor + Oxygen <=> 2-Polyprenyl-3-methyl-5-hydroxy-6-methoxy-1,4-benzoquinone + Acceptor + H2O (R08775, EC 1.14.13.-). Catalysed by 3-demethoxyubiquinol 3-hydroxylase: COQ7.
* L-Homocysteine <=> L-Methionine. S-Methyl-L-methionine + L-Homocysteine <=> 2 L-Methionine (R11063, EC 2.1.1.10). Catalysed by homocysteine S-methyltransferase: 122490197.
* UDP-glucose <=> D-Glucose 1-phosphate. UDP-glucose + H2O <=> UMP + D-Glucose 1-phosphate (R00287, EC 3.6.1.9). Catalysed by ectonucleotide pyrophosphatase/phosphodiesterase family member 1/3: ENPP3, ENPP1.
* Sucrose <=> D-Glucose + D-Fructose. Sucrose + H2O <=> D-Fructose + D-Glucose (R00801, EC 3.2.1.10, 3.2.1.20, 3.2.1.48). Catalysed by sucrase-isomaltase: SI; maltase-glucoamylase: 122488345, MGAM; lysosomal alpha-glucosidase: GAA (122486176); neutral alpha-glucosidase C: GANC (122467657).
* D-Glucose 1-phosphate <=> alpha-D-Glucose 1,6-bisphosphate. 3-Phospho-D-glyceroyl phosphate + D-Glucose 1-phosphate <=> 3-Phospho-D-glycerate + alpha-D-Glucose 1,6-bisphosphate (R01660, EC 2.7.1.106). Catalysed by glucose-1,6-bisphosphate synthase: PGM2L1 (122483347).
* alpha,alpha-Trehalose <=> D-Glucose. alpha,alpha-Trehalose + H2O <=> 2 D-Glucose (R00010, EC 3.2.1.28). Catalysed by alpha,alpha-trehalase: TREH (122483768).
* Cellobiose <=> D-Glucose. Cellobiose + H2O <=> 2 D-Glucose (R00306, EC 3.2.1.21). Catalysed by beta-glucosidase: 122478999.
* Cellodextrin <=> Cellobiose. Cellodextrin + (n-2) H2O <=> (n-2) D-Glucose + Cellobiose (R02887, EC 3.2.1.21). Catalysed by beta-glucosidase: 122478999.
* beta-D-Glucoside <=> D-Glucose. beta-D-Glucoside + H2O <=> D-Glucose + ROH (R03527, EC 3.2.1.21). Catalysed by beta-glucosidase: 122478999.
* UDP-glucuronate <=> D-Glucuronate. UDP-glucuronate + H2O <=> UDP + D-Glucuronate (R08615, EC 2.4.1.17). Catalysed by glucuronosyltransferase: 122478835, 122478837, 122481934.
* D-Glucuronolactone <=> D-Glucarate. D-Glucuronolactone + NAD+ + 2 H2O <=> D-Glucarate + NADH + H+ (R02957, EC 1.2.1.3). Catalysed by aldehyde dehydrogenase (NAD+): ALDH2, ALDH1B1, ALDH3A2, ALDH16A1; aldehyde dehydrogenase family 9 member A1: ALDH9A1; aldehyde dehydrogenase family 7 member A1: ALDH7A1.
* L-Arabitol <=> L-Arabinose. L-Arabitol + NAD+ <=> L-Arabinose + NADH + H+ (R01758, EC 1.1.1.21). Catalysed by aldehyde reductase: AKR1B1 (122488304).
* L-Arabitol <=> L-Arabinose. L-Arabitol + NADP+ <=> L-Arabinose + NADPH + H+ (R01759, EC 1.1.1.21). Catalysed by aldehyde reductase: AKR1B1.
* (GlcNAc)3 (Man)3 (Asn)1 <=> (GlcNAc)3 (LFuc)1 (Man)3 (Asn)1. GDP-L-fucose + G00014 <=> GDP + G10770 (R09319, EC 2.4.1.68). Catalysed by glycoprotein 6-alpha-L-fucosyltransferase: FUT8.
* (Gal)1 (GlcNAc)3 (LFuc)1 (Man)3 (Asn)1 <=> (Gal)1 (GlcNAc)2 (LFuc)1 (Man)3 (Asn)1. G13057 + H2O <=> N-Acetyl-D-glucosamine + G13058 (R09323, EC 3.2.1.52). Catalysed by hexosaminidase: HEXD (122485983).
* Indole-3-acetaldehyde <=> Indole-3-acetate. Indole-3-acetaldehyde + NAD+ + H2O <=> Indole-3-acetate + NADH + H+ (R02678, EC 1.2.1.3). Catalysed by aldehyde dehydrogenase (NAD+): ALDH2, ALDH1B1, ALDH3A2, ALDH16A1; aldehyde dehydrogenase family 9 member A1: ALDH9A1; aldehyde dehydrogenase family 7 member A1: ALDH7A1.
* L-Tryptophan <=> Indolepyruvate. L-Tryptophan + H2O + Oxygen <=> Indolepyruvate + Ammonia + Hydrogen peroxide (R00677, EC 1.4.3.2). Catalysed by L-amino-acid oxidase: 122479388, IL4I1.
* 3,4-Dihydroxyphenylacetaldehyde <=> 3,4-Dihydroxyphenylacetate. 3,4-Dihydroxyphenylacetaldehyde + NAD+ + H2O <=> 3,4-Dihydroxyphenylacetate + NADH + H+ (R03300, EC 1.2.1.5). Catalysed by aldehyde dehydrogenase (NAD(P)+): 122484071, ALDH3B1, ALDH3A1.
* 3,4-Dihydroxyphenylacetaldehyde <=> 3,4-Dihydroxyphenylacetate. 3,4-Dihydroxyphenylacetaldehyde + NADP+ + H2O <=> 3,4-Dihydroxyphenylacetate + NADPH + H+ (R03302, EC 1.2.1.5). Catalysed by aldehyde dehydrogenase (NAD(P)+): 122484071, ALDH3B1, ALDH3A1.
* L-Formylkynurenine <=> Formylanthranilate. L-Formylkynurenine + H2O <=> Formylanthranilate + L-Alanine (R03936, EC 3.7.1.3). Catalysed by kynureninase: KYNU.
* Formylanthranilate <=> Anthranilate. Formylanthranilate + H2O <=> Formate + Anthranilate (R00988, EC 3.5.1.9). Catalysed by arylformamidase: AFMID.
* Anthranilate <=> L-Kynurenine. L-Kynurenine + H2O <=> Anthranilate + L-Alanine (R00987, EC 3.7.1.3). Catalysed by kynureninase: KYNU.
* L-Kynurenine <=> 4-(2-Aminophenyl)-2,4-dioxobutanoate. L-Kynurenine + 2-Oxoglutarate <=> 4-(2-Aminophenyl)-2,4-dioxobutanoate + L-Glutamate (R01956, EC 2.6.1.7). Catalysed by kynurenine---oxoglutarate transaminase / cysteine-S-conjugate beta-lyase / glutamine---phenylpyruvate transaminase: KYAT1, KYAT3; kynurenine/2-aminoadipate aminotransferase: AADAT.
* 3-Hydroxyanthranilate <=> Cinnavalininate. 2 3-Hydroxyanthranilate + 4 Oxygen <=> Cinnavalininate + 2 Superoxide + 2 Hydrogen peroxide + 2 H+ (R02670, EC 1.11.1.6). Catalysed by catalase: CAT.
* Nicotinate D-ribonucleotide <=> Nicotinate. Nicotinate D-ribonucleotide + Diphosphate + ADP + Orthophosphate <=> Nicotinate + 5-Phospho-alpha-D-ribose 1-diphosphate + ATP + H2O + H+ (R01724, EC 6.3.4.21). Catalysed by nicotinate phosphoribosyltransferase: NAPRT (122495894).
* Nicotinamide <=> 1-Methylnicotinamide. S-Adenosyl-L-methionine + Nicotinamide + H+ <=> S-Adenosyl-L-homocysteine + 1-Methylnicotinamide (R01269, EC 2.1.1.1). Catalysed by nicotinamide N-methyltransferase: 122482983, 122482985.
* 1-Methylnicotinamide <=> N1-Methyl-4-pyridone-5-carboxamide. 1-Methylnicotinamide + Oxygen + H2O <=> N1-Methyl-4-pyridone-5-carboxamide + Hydrogen peroxide + H+ (R04085, EC 1.2.3.1). Catalysed by aldehyde oxidase: 122481631.
* 1-Methylnicotinamide <=> N1-Methyl-2-pyridone-5-carboxamide. 1-Methylnicotinamide + Oxygen + H2O <=> N1-Methyl-2-pyridone-5-carboxamide + Hydrogen peroxide + H+ (R08408, EC 1.2.3.1). Catalysed by aldehyde oxidase: 122481631.
* Nicotinate D-ribonucleotide <=> Deamino-NAD+. Deamino-NAD+ + H2O <=> AMP + Nicotinate D-ribonucleotide (R03004, EC 3.6.1.22, 3.6.1.9). Catalysed by ectonucleotide pyrophosphatase/phosphodiesterase family member 1/3: ENPP3, ENPP1; NAD+ diphosphatase: NUDT12 (122491816), NUDT13 (122492884).
* Nicotinate D-ribonucleotide <=> Nicotinate D-ribonucleoside. Nicotinate D-ribonucleotide + H2O <=> Nicotinate D-ribonucleoside + Orthophosphate (R03346, EC 3.1.3.5). Catalysed by 5'-nucleotidase: NT5DC4, NT5C1A, NT5M, NT5C, NT5C2, NT5C1B; 5'-nucleotidase: NT5E.
* Nicotinate D-ribonucleoside <=> Nicotinate. Nicotinate D-ribonucleoside + Orthophosphate <=> Nicotinate + alpha-D-Ribose 1-phosphate + H+ (R02295, EC 2.4.2.1). Catalysed by purine-nucleoside phosphorylase: PNP.
* Nicotinate D-ribonucleotide <=> Nicotinate D-ribonucleoside. Nicotinate D-ribonucleotide + ADP <=> Nicotinate D-ribonucleoside + ATP (R03347, EC 2.7.1.173). Catalysed by nicotinamide/nicotinate riboside kinase: NMRK1 (122475437).
* NAD+ <=> Nicotinamide. NAD+ + H2O <=> Nicotinamide + ADP-ribose (R00102, EC 3.2.2.6). Catalysed by ADP-ribosyl cyclase 1: CD38 (122479020); ADP-ribosyl cyclase 2: BST1 (122479021); NAD(+) hydrolase SARM1: SARM1 (122485170).
* NAD+ <=> NADP+. ATP + NAD+ <=> ADP + NADP+ (R00104, EC 2.7.1.23). Catalysed by NAD+ kinase: NADK (122479800), NADK2 (122494579).
* NAD+ <=> Nicotinamide. NAD+ + Histone N6-acetyl-L-lysine + H2O <=> Nicotinamide + Histone-L-lysine + O-Acetyl-ADP-ribose + H+ (R10633, EC 2.3.1.286). Catalysed by NAD-dependent protein deacetylase sirtuin 1: SIRT1 (122492811); NAD-dependent protein deacetylase sirtuin 2: SIRT2 (122494082); NAD-dependent protein deacetylase sirtuin 3: SIRT3 (122484196); NAD-dependent protein deacetylase/lipoamidase sirtuin 4: SIRT4 (122470299); NAD-dependent protein deacetylase sirtuin 5: SIRT5 (122489226); NAD-dependent protein deacetylase sirtuin 6: SIRT6 (122486714); NAD-dependent protein deacetylase sirtuin 7: SIRT7 (122485961).
* NAD+ <=> Nicotinamide. NAD+ + Protein N6-acetyl-L-lysine + H2O <=> Nicotinamide + Protein lysine + O-Acetyl-ADP-ribose + H+ (R10634, EC 2.3.1.286). Catalysed by NAD-dependent protein deacetylase sirtuin 1: SIRT1; NAD-dependent protein deacetylase sirtuin 2: SIRT2; NAD-dependent protein deacetylase sirtuin 3: SIRT3; NAD-dependent protein deacetylase/lipoamidase sirtuin 4: SIRT4; NAD-dependent protein deacetylase sirtuin 5: SIRT5; NAD-dependent protein deacetylase sirtuin 6: SIRT6; NAD-dependent protein deacetylase sirtuin 7: SIRT7.
* NAD+ <=> NADP+. NADPH + NAD+ + H+ <=> NADP+ + NADH + H+ (R13176, EC 7.1.1.1). Catalysed by proton-translocating NAD(P)+ transhydrogenase: NNT (122494038).
* dGDP <=> dGTP. dGTP + Pyruvate <=> dGDP + Phosphoenolpyruvate (R01858, EC 2.7.1.40). Catalysed by pyruvate kinase isozymes R/L: PKLR.
* dGDP <=> dGMP. ATP + dGMP <=> ADP + dGDP (R02090, EC 2.7.4.8). Catalysed by guanylate kinase: GUK1.
* dCDP <=> dCMP. ATP + dCMP <=> ADP + dCDP (R01665, EC 2.7.4.14). Catalysed by UMP-CMP kinase: CMPK1; UMP-CMP kinase 2, mitochondrial: CMPK2.
* dCDP <=> dCMP. dCDP + H2O <=> dCMP + Orthophosphate (R01667, EC 3.6.1.12). Catalysed by dCTP diphosphatase: DCTPP1.
* Links Enzyme N6-(lipoyl)lysine + 4-Methyl-2-oxopentanoate and [Dihydrolipoyllysine-residue (2-methylpropanoyl)transferase] S-(3-methylbutanoyl)dihydrolipoyllysine. 4-Methyl-2-oxopentanoate + Enzyme N6-(lipoyl)lysine <=> [Dihydrolipoyllysine-residue (2-methylpropanoyl)transferase] S-(3-methylbutanoyl)dihydrolipoyllysine + CO2 (R01702, EC 1.2.4.4). Catalysed by 2-oxoisovalerate dehydrogenase E1 component subunit alpha: BCKDHA; 2-oxoisovalerate dehydrogenase E1 component subunit beta: BCKDHB.
* L-Arginine <=> N(omega)-Hydroxyarginine. L-Arginine + Oxygen + NADPH + H+ <=> N(omega)-Hydroxyarginine + NADP+ + H2O (R00558, EC 1.14.13.39). Catalysed by nitric-oxide synthase, brain: NOS1 (122470274); nitric-oxide synthase, inducible: NOS2 (122485185); nitric-oxide synthase, endothelial: NOS3 (122488527).
* N(omega)-Hydroxyarginine <=> Nitric oxide. NADPH + 2 N(omega)-Hydroxyarginine + 2 Oxygen + H+ <=> NADP+ + 2 Nitric oxide + 2 L-Citrulline + 2 H2O (R00111, EC 1.14.13.39). Catalysed by nitric-oxide synthase, brain: NOS1; nitric-oxide synthase, inducible: NOS2; nitric-oxide synthase, endothelial: NOS3.
* 4-Guanidinobutanoate <=> 4-Aminobutanoate. L-Arginine + 4-Aminobutanoate <=> L-Ornithine + 4-Guanidinobutanoate (R01989, EC 2.1.4.1). Catalysed by glycine amidinotransferase: GATM.
* 4-Aminobutanoate <=> Homocarnosine. ATP + L-Histidine + 4-Aminobutanoate <=> ADP + Orthophosphate + Homocarnosine (R01991, EC 6.3.2.11). Catalysed by carnosine synthase: CARNS1.
* 4-Aminobutanoate <=> Homocarnosine. Homocarnosine + H2O <=> 4-Aminobutanoate + L-Histidine (R01992, EC 3.4.13.18, 3.4.13.20). Catalysed by beta-Ala-His dipeptidase: CNDP1; cytosolic nonspecific dipeptidase: CNDP2.
* 4-Guanidinobutanoate <=> 4-Aminobutanoate. 4-Guanidinobutanoate + H2O <=> 4-Aminobutanoate + Urea (R01990, EC 3.5.3.7). Catalysed by taurocyamine/4-guanidinobutanoate/3-guanidinopropanoate hydrolase: AGMAT (122479965).
* D-Arginine <=> 5-Guanidino-2-oxopentanoate. D-Arginine + H2O + Oxygen <=> 5-Guanidino-2-oxopentanoate + Ammonia + Hydrogen peroxide (R02923, EC 1.4.3.3). Catalysed by D-amino-acid oxidase: DAO.
* L-Citrulline <=> L-Arginine. 2 L-Arginine + 4 Oxygen + 3 NADPH + 3 H+ <=> 2 Nitric oxide + 2 L-Citrulline + 3 NADP+ + 4 H2O (R00557, EC 1.14.13.39). Catalysed by nitric-oxide synthase, brain: NOS1; nitric-oxide synthase, inducible: NOS2; nitric-oxide synthase, endothelial: NOS3.
* Pyridoxal phosphate <=> Pyridoxamine phosphate. Pyridoxamine phosphate + H2O + Oxygen <=> Pyridoxal phosphate + Ammonia + Hydrogen peroxide (R00277, EC 1.4.3.5). Catalysed by pyridoxamine 5'-phosphate oxidase: PNPO.
* Pyridoxamine phosphate <=> Pyridoxamine. ATP + Pyridoxamine <=> ADP + Pyridoxamine phosphate (R02493, EC 2.7.1.35). Catalysed by pyridoxine kinase: PDXK.
* Pyridoxamine phosphate <=> Pyridoxamine. Pyridoxamine + Orthophosphate <=> Pyridoxamine phosphate + H2O (R02494, EC 3.1.3.74). Catalysed by pyridoxal phosphatase: PDXP; pyridoxal phosphate phosphatase PHOSPHO2: PHOSPHO2.
* D-Gluconic acid <=> D-Glucono-1,5-lactone. D-Glucono-1,5-lactone + H2O <=> D-Gluconic acid (R01519, EC 3.1.1.17). Catalysed by gluconolactonase: RGN.
* D-Gluconic acid <=> 6-Phospho-D-gluconate. ATP + D-Gluconic acid <=> ADP + 6-Phospho-D-gluconate (R01737, EC 2.7.1.12). Catalysed by gluconokinase: IDNK (122474517).
* Tryptamine <=> Indole-3-acetaldehyde. Tryptamine + H2O + Oxygen <=> Indole-3-acetaldehyde + Ammonia + Hydrogen peroxide (R02173, EC 1.4.3.22, 1.4.3.4). Catalysed by monoamine oxidase: MAOA, MAOB; diamine oxidase: AOC1 (122488525).
* Pregnenolone <=> 3beta-Hydroxypregn-5-en-20-one sulfate. Pregnenolone + Sulfate <=> 3beta-Hydroxypregn-5-en-20-one sulfate + H2O (R08942, EC 3.1.6.2). Catalysed by steryl-sulfatase: STS.
* Pregnenolone <=> 3beta-Hydroxypregn-5-en-20-one sulfate. Pregnenolone + 3'-Phosphoadenylyl sulfate <=> 3beta-Hydroxypregn-5-en-20-one sulfate + Adenosine 3',5'-bisphosphate (R08978, EC 2.8.2.2). Catalysed by alcohol sulfotransferase: SULT2B1.
* 17alpha-Hydroxyprogesterone <=> Androstenedione. 17alpha-Hydroxyprogesterone + [Reduced NADPH---hemoprotein reductase] + Oxygen <=> Androstenedione + Acetate + [Oxidized NADPH---hemoprotein reductase] + H2O (R08518, EC 1.14.14.32). Catalysed by steroid 17alpha-monooxygenase / 17alpha-hydroxyprogesterone deacetylase: 122493194.
* Androstenedione <=> 11beta-Hydroxyandrost-4-ene-3,17-dione. 2 Reduced adrenal ferredoxin + Androstenedione + Oxygen + 2 H+ <=> 11beta-Hydroxyandrost-4-ene-3,17-dione + 2 Oxidized adrenal ferredoxin + H2O (R02725, EC 1.14.15.4). Catalysed by steroid 11beta-monooxygenase: 122496110, 122496111.
* 11beta-Hydroxyandrost-4-ene-3,17-dione <=> Adrenosterone. 11beta-Hydroxyandrost-4-ene-3,17-dione + NADP+ <=> Adrenosterone + NADPH + H+ (R04758, EC 1.1.1.146). Catalysed by corticosteroid 11-beta-dehydrogenase isozyme 1: HSD11B1, HSD11B1L.
* Androstenedione <=> 5alpha-Androstane-3,17-dione. 5alpha-Androstane-3,17-dione + NADP+ <=> Androstenedione + NADPH + H+ (R10242, EC 1.3.1.22). Catalysed by 3-oxo-5-alpha-steroid 4-dehydrogenase 1: SRD5A1; 3-oxo-5-alpha-steroid 4-dehydrogenase 2: SRD5A2; 3-oxo-5-alpha-steroid 4-dehydrogenase 3 / polyprenol reductase: SRD5A3.
* 5alpha-Androstane-3,17-dione <=> Dihydrotestosterone. 5alpha-Androstane-3,17-dione + NADPH + H+ <=> Dihydrotestosterone + NADP+ (R13220, EC 1.1.1.51, 1.1.1.64). Catalysed by aldo-keto reductase family 1 member C3: 122473163; testosterone 17beta-dehydrogenase (NADP+): HSD17B3.
* 5alpha-Androstane-3,17-dione <=> Dihydrotestosterone. 5alpha-Androstane-3,17-dione + NADH + H+ <=> Dihydrotestosterone + NAD+ (R13221, EC 1.1.1.51). Catalysed by aldo-keto reductase family 1 member C3: 122473163.
* Androsterone <=> 5alpha-Androstane-3,17-dione. Androsterone + NAD+ <=> 5alpha-Androstane-3,17-dione + NADH + H+ (R02476, EC 1.1.1.239, 1.1.1.-). Catalysed by 17beta-estradiol 17-dehydrogenase / all-trans-retinol dehydrogenase (NAD+) / 3alpha(17beta)-hydroxysteroid dehydrogenase (NAD+): HSD17B6; 11-cis-retinol dehydrogenase / 3alpha-hydroxysteroid dehydrogenase: RDH5; retinol dehydrogenase / 3alpha-hydroxysteroid dehydrogenase: DHRS9.
* Androsterone <=> Androsterone glucuronide. Androsterone + UDP-glucuronate <=> Androsterone glucuronide + UDP (R02478, EC 2.4.1.17). Catalysed by glucuronosyltransferase: 122478835, 122478837, 122481934.
* Progesterone <=> 5beta-Pregnane-3,20-dione. 5beta-Pregnane-3,20-dione + Acceptor <=> Progesterone + Reduced acceptor (R02215, EC 1.3.99.6). Catalysed by 3-oxo-5-beta-steroid 4-dehydrogenase: AKR1D1.
* Progesterone <=> 11beta-Hydroxyprogesterone. Progesterone + 2 Reduced ferredoxin + Oxygen + 2 H+ <=> 11beta-Hydroxyprogesterone + 2 Oxidized ferredoxin + H2O (R02218, EC 1.14.15.4). Catalysed by steroid 11beta-monooxygenase: 122496110, 122496111.
* 11beta-Hydroxyprogesterone <=> Corticosterone. 11beta-Hydroxyprogesterone + [Reduced NADPH---hemoprotein reductase] + Oxygen <=> Corticosterone + [Oxidized NADPH---hemoprotein reductase] + H2O (R03849, EC 1.14.14.16). Catalysed by steroid 21-monooxygenase: 122478273.
* Progesterone <=> 5beta-Pregnane-3,20-dione. Progesterone + NADPH + H+ <=> 5beta-Pregnane-3,20-dione + NADP+ (R02219, EC 1.3.1.3). Catalysed by 3-oxo-5-beta-steroid 4-dehydrogenase: AKR1D1.
* Dehydroepiandrosterone <=> Dehydroepiandrosterone sulfate. Dehydroepiandrosterone sulfate + H2O <=> Dehydroepiandrosterone + Sulfate (R03404, EC 3.1.6.2). Catalysed by steryl-sulfatase: STS.
* Dehydroepiandrosterone <=> Dehydroepiandrosterone sulfate. 3'-Phosphoadenylyl sulfate + Dehydroepiandrosterone <=> Adenosine 3',5'-bisphosphate + Dehydroepiandrosterone sulfate (R03405, EC 2.8.2.2). Catalysed by alcohol sulfotransferase: SULT2B1.
* Estrone <=> Estrone 3-sulfate. 3'-Phosphoadenylyl sulfate + Estrone <=> Adenosine 3',5'-bisphosphate + Estrone 3-sulfate (R02350, EC 2.8.2.4). Catalysed by estrone sulfotransferase: SULT1E1 (122478832).

Name of this pathway: Metabolic pathways - Prionailurus bengalensis (leopard cat)
KEGG pathway pbg01100
